Coproplasma_avistercoris_corn_gapFilled_adapted (ParkinsonLab/Chicken_microbiome): UTP and CTP de novo biosynthesis
Organism: an organism or community that the file does not name
5 reactions and 3 genes.

1. ATP:UMP phosphotransferase (rxn00119_c0), EC 2.7.4.22, 2.7.4.14, 2.7.4.5
   H+ + ATP + UMP ⇌ ADP + UDP  (cytosol)
   Genes: k141_394_11906_11211

2. ATP:CMP phosphotransferase (rxn00364_c0), EC 2.7.4.22, 2.7.4.14, 2.7.4.5
   H+ + ATP + CMP → ADP + CDP  (cytosol)
   Genes: k141_394_11906_11211 or k141_692_13393_12227

3. UTP:ammonia ligase(ADP-forming) (rxn00410_c0), EC 6.3.4.2
   ATP + NH3 + UTP → 2 H+ + ADP + Phosphate + CTP  (cytosol)
   Genes: k141_234_1_1326

4. UTP:L-glutamine amido-ligase (ADP-forming) (rxn00412_c0), EC 6.3.4.2
   H2O + ATP + L-Glutamine + UTP → 2 H+ + ADP + Phosphate + L-Glutamate + CTP  (cytosol)
   Genes: k141_234_1_1326

5. ATP:dCMP phosphotransferase (rxn01219_c0), EC 2.7.4.22, 2.7.4.14, 2.7.4.5
   H+ + ATP + dCMP ⇌ ADP + dCDP  (cytosol)
   Genes: k141_394_11906_11211 or k141_692_13393_12227

Genes: k141_394_11906_11211, k141_692_13393_12227, k141_234_1_1326